1-Acyl-sn-glycero-3-phosphoethanolamine (N-C16:0) metabolism (SMP0709164)

Organism: Geobacter sp. M21
Category: Metabolite Pathway / Metabolic
Propagated by homology from SMP0653487

Description
The metabolism of 1-Acyl-sn-glycero-3-phosphoethanolamine compounds represents a tightly coordinated sequence of biosynthetic and degradative processes that connect lipid metabolism with central carbon pathways such as glycolysis. The pathway typically begins with the formation of glycerol 3-phosphate, generated through the NADPH-dependent reduction of dihydroxyacetone phosphate (DHAP) by glycerol-3-phosphate dehydrogenase, linking the lipid pathway to glycolytic intermediates. This glycerol 3-phosphate then serves as a foundational scaffold for phospholipid biosynthesis. In the first acylation step, glycerol-3-phosphate acyltransferase transfers an acyl group from a corresponding acyl-CoA (such as lauroyl-, myristoyl-, or palmitoyl-CoA) to the sn-1 position, producing a lysophosphatidic acid (LysoPA) species. A second acyl chain, typically unsaturated, is added at the sn-2 position by 1-acylglycerol-3-phosphate O-acyltransferase, forming a fully acylated phosphatidic acid (PA). This PA is then activated by CDP-diglyceride synthetase using cytidine triphosphate (CTP) to yield CDP-diacylglycerol (CDP-DG), a key intermediate in the biosynthesis of phospholipids. Through the action of phosphatidylserine synthase, L-serine is incorporated to form phosphatidylserine (PS), which is subsequently decarboxylated by phosphatidylserine decarboxylase to produce phosphatidylethanolamine (PE). This PE can then undergo N-acylation of its ethanolamine headgroup, catalyzed by phospholipase A1, which transfers an additional acyl group (often saturated) from an acyl-CoA to form 1-Acyl-sn-glycero-3-phosphoethanolamine (N-acyl-PE). At this point, the N-acyl-PE molecule may function as a membrane-associated signaling or structural lipid. However, it can also be routed back into central metabolism. Glycerophosphoryl diester phosphodiesterase hydrolyzes the compound to yield 1-acyl-sn-glycerol 3-phosphate, ethanolamine, and a proton. The liberated ethanolamine is further catabolized by ethanolamine ammonia-lyase, which converts it into acetaldehyde and ammonia. Acetaldehyde is then oxidized by acetaldehyde dehydrogenase in the presence of NAD⁺ and Coenzyme A to form acetyl-CoA, a core metabolic intermediate that feeds directly into the TCA cycle or glycolysis via the acetyl-CoA.